One subsystem of iTpar (maureencarey/paradigm), a genome-scale metabolic model of an organism or community that the file does not name: 23 reactions and 13 genes.
The model file names no subsystems; reactions are grouped by the subsystem or pathway that their identifiers have in BiGG, VMH, KEGG or MetaCyc, so a group may be only a fragment of its pathway.

1. Acetate-CoA ligase (ADP-forming), EC 6.2.1.13
   ATP + CoA + Propionate (n-C3:0) → ADP + Phosphate + Propanoyl-CoA  (cytoplasm)

2. 2-methylcitrate synthase, EC 2.3.3.5
   H2O + Oxaloacetate + Propanoyl-CoA → 2-Methylcitrate + CoA + H+  (cytoplasm)

3. Phenylpropanoate Dioxygenase, EC 1.14.12.19
   H+ + NADH + O2 + Phenylpropanoate → Cis-3-(3-carboxyethyl)-3,5-cyclohexadiene-1,2-diol + NAD+  (cytoplasm)

4. L-fucose isomerase, EC 5.3.1.3
   D Arabinose → D-Ribulose  (cytoplasm)

5. 3-(3-hydroxy-phenyl)propionate hydroxylase, EC 1.14.13.127
   3-(3-hydroxy-phenyl)propionate + H+ + NADH + O2 → 3-(2,3-Dihydroxyphenyl)propanoate + H2O + NAD+  (cytoplasm)

6. Hexokinase (D-fructose:ATP), EC 2.7.1.1, 2.7.1.4
   ATP + D-Fructose → ADP + D-Fructose 6-phosphate + H+  (cytoplasm)

7. Phosphofructokinase, EC 2.7.1.144, 2.7.1.11, 2.7.1.56
   ATP + D-Tagatose 6-phosphate → ADP + H+ + D-Tagatose 1,6-biphosphate  (cytoplasm)

8. Alpha,alpha-trehalose-phosphate synthase (UDP-forming), EC 2.4.1.15
   D-Glucose 6-phosphate + UDPglucose → H+ + Alpha,alpha'-Trehalose 6-phosphate + UDP  (cytoplasm)

9. Trehalose-phosphatase, EC 3.1.3.12
   H2O + Alpha,alpha'-Trehalose 6-phosphate → Phosphate + Trehalose  (cytoplasm)

10. Cinnamate dioxygenase, EC 1.14.12.19
   Trans-Cinnamate + H+ + NADH + O2 → Cis-3-(3-carboxyethenyl)-3,5-cyclohexadiene-1,2-diol + NAD+  (cytoplasm)

11. Glycerol kinase, EC 2.7.1.30
   ATP + Glycerol → ADP + Glycerol 3-phosphate + H+  (cytoplasm)
   Genes: TP02_0511

12. Glycerol-3-phosphate dehydrogenase (NADP), EC 1.1.1.94
   Glycerol 3-phosphate + NADP+ → Dihydroxyacetone phosphate + H+ + NADPH  (cytoplasm)

13. Hexokinase (D-mannose:ATP), EC 2.7.1.1, 2.7.1.7
   ATP + D-Mannose → ADP + H+ + D-Mannose 6-phosphate  (cytoplasm)

14. Mannose-6-phosphate isomerase, EC 5.3.1.8
   D-Mannose 6-phosphate → D-Fructose 6-phosphate  (cytoplasm)

15. 3-hydroxycinnamate hydroxylase, EC 1.14.13.127
   3-hydroxycinnamic acid + H+ + NADH + O2 → 2,3-dihydroxicinnamic acid + H2O + NAD+  (cytoplasm)

16. D(-)-tartrate dehydratase, EC 4.2.1.81
   D-tartrate → H2O + Oxaloacetate  (cytoplasm)

17. Phosphomannomutase, EC 5.4.2.8
   D-Mannose 1-phosphate → D-Mannose 6-phosphate  (cytoplasm)

18. Phosphoglycolate phosphatase, EC 3.1.3.18
   2-Phosphoglycolate + H2O → Glycolate + Phosphate  (cytoplasm)
   Genes: TP01_0861 or TP01_1074 or TP01_1075 or TP01_1076 or TP01_1077 or TP01_1078 or TP01_1081 or TP01_1082 or TP01_1083 or TP02_0864

19. Galactokinase, EC 2.7.1.6
   ATP + D-Galactose → ADP + Alpha-D-Galactose 1-phosphate + H+  (cytoplasm)
   Genes: TP02_0183

20. Allose 6-phosphate isomerase, EC 5.3.1.6
   D-Allose 6-phosphate → Allulose 6-phosphate  (cytoplasm)
   Genes: TP03_0628

21. D lactate dehydrogenase  cytosolicmitochondrial
   2 Ferricytochrome c C42H52FeN8O6S2 + D-Lactate → 2 Ferrocytochrome c + Pyruvate  (cytoplasm)

22. Phosphopentomutase 2 (deoxyribose), EC 5.4.2.7
   2-Deoxy-D-ribose 1-phosphate → 2-Deoxy-D-ribose 5-phosphate  (cytoplasm)

23. Deoxyribose-phosphate aldolase, EC 4.1.2.4
   2-Deoxy-D-ribose 5-phosphate → Acetaldehyde + Glyceraldehyde 3-phosphate  (cytoplasm)

Genes: TP02_0511, TP01_0861, TP01_1074, TP01_1075, TP01_1076, TP01_1077, TP01_1078, TP01_1081, TP01_1082, TP01_1083, TP02_0864, TP02_0183, TP03_0628

Subsystem: Alternate Carbon Metabolism